Tyrosine metabolism in Alistipes sp. cv1 (metagenomic species pangenome msp_0324)
Subsystem of Gut microbiome atlas model msp_0324, a genome-scale metabolic model of Alistipes sp. cv1 (metagenomic species pangenome msp_0324). It holds 6 reactions.
The model file names no subsystems; reactions are grouped by the subsystem or pathway that their identifiers have in BiGG, VMH, KEGG or MetaCyc, so a group may be only a fragment of its pathway.

- H2O + 3-Fumarylpyruvate -> Pyruvate + H+ + Fumarate in the cytosol. 3-Fumarylpyruvate acylhydrolase (EC 3.7.1.5), no gene assigned.
- 2,4-Dihydroxyhept-2-enedioate -> Pyruvate + 4-Oxobutanoate in the cytosol. rxn01203 (EC 4.1.2.-), no gene assigned.
- ATP + CoA + H+ + 4-Hydroxyphenylacetate -> PPi + AMP + 4-Hydroxyphenylacetyl-CoA in the cytosol. 4-Hydroxyphenylacetate:CoA ligase (AMP-forming) (EC 6.2.1.30, 6.2.1.-), no gene assigned.
- H2O + NAD + 5-Carboxymethyl-2-hydroxymuconic semialdehyde -> NADH + 2 H+ + 5-Carboxymethyl-2-hydroxymuconate in the cytosol. 5-carboxymethyl-2-hydroxymuconic-semialdehyde:NAD+ oxidoreductase (EC 1.2.1.45, 1.2.1.60), no gene assigned.
- H2O + NADP + 5-Carboxymethyl-2-hydroxymuconic semialdehyde -> NADPH + 2 H+ + 5-Carboxymethyl-2-hydroxymuconate in the cytosol. 5-Carboxymethyl-2-hydroxymuconic-semialdehyde:NADP+ oxidoreductase (EC 1.2.1.45), no gene assigned.
- NADH + H+ + 3,4-Dihydroxymandelaldehyde -> NAD + 3,4-Dihydroxyphenylethyleneglycol in the cytosol. 3,4-Dihydroxyphenylethyleneglycol:NAD+ oxidoreductase (EC 1.1.1.1), no gene assigned.